Reactions with no subsystem in Homo sapiens
Subsystem of reconC (gabrielatof/MCF7-Fn-MetabolicModel), a genome-scale metabolic model of Homo sapiens. It holds 61 reactions and 25 genes.

1. R group phosphotase 3 (R_group_phosphotase_3)
   ATP(4-) + coenzyme A(4-) + fatty acid anion + 4 H+ → AMP(2-) + diphosphate(3-) + fatty acyl-CoA  (cytoplasm)

2. CMP-N-acetylneuraminate,ferrocytochrome-b5:oxygen oxidoreductase (N-acetyl-hydroxylating) Aminosugars metabolism EC:1.14.18.2 (r0267)
   dioxygen + H+ + NADH(2-) + CMP-N-acetyl-beta-neuraminate(2-) ⇌ H2O + NAD(1-) + CMP-N-glycoloyl-beta-neuraminate(2-)  (cytoplasm)
   Evidence: PMID 11211935, 2249689, 8112313

3. cytidine monophospho-N-acetylneuraminic acid hydroxylase  EC:1.14.18.2 (r0268)
   dioxygen + H+ + NADPH(4-) + CMP-N-acetyl-beta-neuraminate(2-) ⇌ H2O + NADP(3-) + CMP-N-glycoloyl-beta-neuraminate(2-)  (cytoplasm)
   Evidence: PMID 10052592, 1964451, 2249689

4. UTP:Sedoheptulose 7-phosphate 1-phosphotransferase EC:2.7.1.11 (r0409)
   UTP(4-) + sedoheptulose 7-phosphate(2-) ⇌ H+ + UDP(3-) + sedoheptulose 1,7-bisphosphate(4-)  (cytoplasm)
   Evidence: PMID 11945275

5. Sedoheptulose 1,7-bisphosphate D-glyceraldehyde-3-phosphate-lyase Carbon fixation EC:4.1.2.13 (r0407)
   sedoheptulose 1,7-bisphosphate(4-) ⇌ glycerone phosphate(2-) + D-erythrose 4-phosphate(2-)  (cytoplasm)
   Genes: ALDOA or ALDOB or ALDOC
   Evidence: PMID 10214945, 2198022, 4052378, 4084320, 6952783

6. steroyl-CoA,hydrogen-donor:oxygen oxidoreductase Polyunsaturated fatty acid biosynthesis EC:1.14.19.1 (r0510)
   dioxygen + palmitoyl-CoA(4-) + 2 Ferrocytochrome b5 ⇌ 2 H2O + 2 ferricytochrome b5 + palmitoleoyl-CoA(4-)  (cytoplasm)
   Genes: SCD or SCD5
   Evidence: PMID 15907797, 17530838, 18286258

7. steroyl-CoA,hydrogen-donor:oxygen oxidoreductase Polyunsaturated fatty acid biosynthesis EC:1.14.19.1 (r0511)
   dioxygen + stearoyl-CoA(4-) + 2 Ferrocytochrome b5 ⇌ 2 H2O + oleoyl-CoA(4-) + 2 ferricytochrome b5  (cytoplasm)
   Genes: SCD or SCD5
   Evidence: PMID 15907797, 17530838, 18286258

8. Propanoyl-CoA:(acceptor) 2,3-oxidoreductase beta-Alanine metabolism EC:1.3.3.6 EC:1.3.99.3 (r0683)
   propionyl-CoA(4-) + coenzyme Q10 → ubiquinol-10 + acryloyl-CoA(4-)  (mitochondrion)
   Evidence: PMID 10502673, 3597357, 4062874

9. hydroxysteroid (17-beta) dehydrogenase 7  Biosynthesis of steroids EC:1.1.1.270 (r1135)
   H+ + 3-dehydro-4-methylzymosterol + NADPH(4-) ⇌ 4alpha-methylzymosterol + NADP(3-)  (endoplasmic reticulum)
   Genes: HSD17B7
   Evidence: PMID 10544267, 12732193, 12829805

10. oxaloacetate decarboxylase (OAADC), EC 1.1.1.38, 1.1.1.40, 4.1.1.3
   H+ + oxaloacetate(2-) → pyruvate + CO2  (cytoplasm)

11. puryvate transport by SMCT1 (PYRSMCT1)
   sodium(1+) [extracellular space] + pyruvate [extracellular space] ⇌ sodium(1+) [cytoplasm] + pyruvate [cytoplasm]
   Genes: SLC5A8
   Evidence: PMID 14966140, 24653705
   Note: Na coupled transport of pyruvate, lactate, and short chain fatty acids, i.e., acetate, propionate, and butyrate mediated by SMCT1

12. acetate transport by SMCT1 (ACSMCT1)
   sodium(1+) [extracellular space] + acetate [extracellular space] ⇌ sodium(1+) [cytoplasm] + acetate [cytoplasm]
   Genes: SLC5A8
   Evidence: PMID 14966140, 24653705
   Note: Na coupled transport of pyruvate, lactate, and short chain fatty acids, i.e., acetate, propionate, and butyrate mediated by SMCT1

13. betaine transport by BGT (BETBGTtc)
   sodium(1+) [extracellular space] + chloride [extracellular space] + glycine betaine [extracellular space] ⇌ sodium(1+) [cytoplasm] + chloride [cytoplasm] + glycine betaine [cytoplasm]
   Genes: SLC6A12
   Evidence: PMID 12839828, 1370453, 15321791, 24653705, 8872956
   Note: "BGT1 is a betaine/GABA transporter that protects cells in the hypertonic inner medulla by mediating basolateral betaine uptake and accumulation. BGT1 also transports ?-aminobutyric acid (GABA) (30) and, in fact, has a higher affinity for GABA than betaine. Expression in oocytes indicates that the BGT-1 protein has both betaine and GABA transport activities that are Cl(-)- as well as Na(+)-dependent and functionally similar to betaine and GABA transport in MDCK cells. Betaine and GABA transport were both Na+- and Cl dependent."

14. uptake of Losartan-N2-glucuronide / Losartan-M7 into hepatocytes (LSTNM7thc)
   chloride [cytoplasm] + Losartan-N2-glucuronide / Losartan-M7 [extracellular space] ⇌ chloride [extracellular space] + Losartan-N2-glucuronide / Losartan-M7 [cytoplasm]
   Evidence: PMID 12024214, 25345908
   Note: Losartan, an antagonist of the angiotensin II receptor (AT1-RA), and its metabolite (EXP-3174) cis inhibited urate uptake and the IC50 of losartan tended to be the same as that of probenecid consistent with the uricosuric property of losartan. URAT1 (GeneID:116085) is expresed in the renal cells and losartan and its active metabolite losartan-1374 was found to be its substrate, mediating antiport with organic anions (preferable chloride, can be substituted with bromide and iodide).

15. alanine transport by B0AT3 (ALAB0AT3tc)
   sodium(1+) [extracellular space] + L-alanine [extracellular space] + chloride [extracellular space] → sodium(1+) [cytoplasm] + L-alanine [cytoplasm] + chloride [cytoplasm]
   Genes: SLC6A18 and CLTRN
   Evidence: PMID 15804236, 18400692, 19472175, 19478081, 24653705
   Note: We show in this study that the product of Slc6a18 called XT2 is a Na+- and Cl dependent neutral amino acid transporter and displays, compared with B0AT1, a lower K0.5 and a different substrate selectivity. Because of its broad transport selectivity for neutral amino acids, we suggest that it be renamed B0AT3. Exclusive to kidney, responsible for re-absorption of neutral amino acids (gly, ala, val, leu, ile, met, ser, cys, asn, gln, phe, tyr, trp, arg, glu).

16. protein component of biomass (biomass_protein)
   0.71619 L-alanine + 0.508867 L-argininium(1+) + 0.395779 L-asparagine + 0.499448 L-aspartate(1-) + 0.0659646 L-cysteine + 0.461756 L-glutamine + 0.546558 L-glutamate(1-) + 0.7633 glycine + 0.179051 L-histidine + 0.405212 L-isoleucine + 0.77272 L-leucine + 0.838683 L-lysinium(1+) + 0.216742 L-methionine + 0.367521 L-phenylalanine + 0.584249 L-proline + 0.555992 L-serine + 0.442904 L-threonine + 0.018847 L-tryptophan + 0.226161 L-tyrosine + 0.499448 L-valine + 29.2504 ATP(4-) + 29.2504 H2O → protein component of biomass + 29.2504 ADP(3-) + 29.2504 phosphate + 29.2504 H+  (cytoplasm)
   Evidence: PMID 23455439

17. phosphoribosylaminoimidazole carboxylase / phosphoribosylaminoimidazolesuccinocarboxamide synthase (AIRCr_PRASCS)
   CO2 + 5-amino-1-(5-phosphonato-D-ribosyl)imidazol-3-ium + ATP(4-) + L-aspartate(1-) ⇌ 2 H+ + ADP(3-) + phosphate + SAICAR(4-)  (cytoplasm)
   Genes: PAICS

18. Generic human biomass reaction (biomass_reaction)
   0.706 protein component of biomass + 0.014 DNA component of biomass + 0.058 RNA component of biomass + 0.071 carbohydrate component of biomass + 0.097 lipid component of biomass + 0.054 other component of biomass → Biomass: total  (cytoplasm)
   Evidence: PMID 23455439

19. efflux of Torasemide into hepatic vein (TMDOATtev)
   chloride [extracellular space] + Torasemide [cytoplasm] ⇌ chloride [cytoplasm] + Torasemide [extracellular space]
   Evidence: PMID 16934049, 25345908, 9474471
   Note: In healthy volunteers and patients with normal renal function, approximately 20% of a dose of torasemide is eliminated unchanged in the urine. The high renal clearance of torasemide indicates that the major part of torasemide is secreted by the proximal tubular anion carrier system. Hence, organic anion antiport mechanism has been assumed for hepatocytes. OAT4 located in the kidney, exchanges organic anions (efflux) for chloride (uptake). In another study, authors found that large variation in the renal clearance of torsemide, which was partially explained by genetic variation in the luminally

20. uptake of torasemide into hepatocytes via OAT1 (TMDOATthc)
   2-oxoglutarate(2-) [cytoplasm] + sodium(1+) [extracellular space] + Torasemide [extracellular space] ⇌ 2-oxoglutarate(2-) [extracellular space] + sodium(1+) [cytoplasm] + Torasemide [cytoplasm]
   Genes: SLC22A6
   Evidence: PMID 10919840, 15039295, 15592327, 16934049, 25345908
   Note: OAT1 plays a major role in the renal secretion of preferentially hydrophilic organic anions such as endogenous metabolites, xenobiotics, and drugs. Located on the basolateral side of the proximal tubule cells, it mediates the uptake of these compounds into the cells against a negative membrane potential and in exchange for the Krebs cycle intermediate a-ketoglutarate. Consequently, it is held responsible for the nephrotoxicity of some substances like the endogenous uremic toxins, antiviral drugs, and cephaloridines , as well as the mycotoxin ochratoxin A. Besides kidneys, OAT1 was also detecte

21. folate transport by OAT1 (FOLOAT1tc)
   sodium(1+) [extracellular space] + folic acid [extracellular space] + 2-oxoglutarate(2-) [cytoplasm] ⇌ sodium(1+) [cytoplasm] + folic acid [cytoplasm] + 2-oxoglutarate(2-) [extracellular space]
   Genes: SLC22A6
   Evidence: PMID 11826280, 12852262, 15039295, 24653705
   Note: OAT1 plays a major role in the renal secretion of preferentially hydrophilic organic anions such as endogenous metabolites, xenobiotics, and drugs. Located on the basolateral side of the proximal tubule cells, it mediates the uptake of these compounds into the cells against a negative membrane potential and in exchange for the Krebs cycle intermediate a-ketoglutarate. OAT1 shows affinity for folic acid. OAT1 mediates sodium dependant tertiary active transport (PMID: 11826280).

22. folate transport by OATS (FOLOAT2tc)
   folic acid [extracellular space] + sulfate [cytoplasm] ⇌ folic acid [cytoplasm] + sulfate [extracellular space]
   Genes: SLC22A7 or SLC22A8 or SLC22A11
   Evidence: PMID 12852262, 11826280, 21568705, 24653705
   Note: OAT2, 3 & 4 differ from OAT1 in their counter ion (possible candidiates are glutathione or sulphate) and are sodium independant. OATs have affinity for folate, comparable to reduced folate carrier in live and kidney, also cancer cells (PMID: 12852262).

23. cysteine transport by SNAT4 (CYSSNAT4te)
   sodium(1+) [extracellular space] + L-cysteine [extracellular space] ⇌ sodium(1+) [cytoplasm] + L-cysteine [cytoplasm]
   Genes: SLC38A4
   Evidence: PMID 12845534, 16148032, 16621896, 18195088, 19015196, 20304764, 24653705
   Note: Symport (Na+ dependant) transport

24. isoleucine transport by B0AT2 (ILEB0AT2tc)
   sodium(1+) [extracellular space] + L-isoleucine [extracellular space] ⇌ sodium(1+) [cytoplasm] + L-isoleucine [cytoplasm]
   Evidence: PMID 16540203, 21521612, 21568940, 24653705
   Note: B0AT2 transports large neutral amino acids and proline in symport with 1Na+ and is only weakly chloride-dependent. Mediates symport mechanism, associated with major depression. Substrates include proline, leucine, valine, isoleucine, methionine.

25. leucine transport by B0AT2 (LEUB0AT2tc)
   sodium(1+) [extracellular space] + L-leucine [extracellular space] ⇌ sodium(1+) [cytoplasm] + L-leucine [cytoplasm]
   Evidence: PMID 16540203, 21521612, 21568940, 24653705
   Note: B0AT2 transports large neutral amino acids and proline in symport with 1Na+ and is only weakly chloride-dependent. Mediates symport mechanism, associated with major depression. Substrates include proline, leucine, valine, isoleucine, methionine.

26. methionine transport by B0AT2 (METB0AT2tc)
   sodium(1+) [extracellular space] + L-methionine [extracellular space] ⇌ sodium(1+) [cytoplasm] + L-methionine [cytoplasm]
   Genes: SLC38A4
   Evidence: PMID 12845534, 16148032, 16540203, 16621896, 18195088, 19015196, 20304764, 21521612, 21568940, 24653705
   Note: B0AT2 transports large neutral amino acids and proline in symport with 1Na+ and is only weakly chloride-dependent. Mediates symport mechanism, associated with major depression. Substrates include proline, leucine, valine, isoleucine, methionine. Symport (Na+ dependant) transport

27. nicotinate transport by SMCT1 (NACSMCTte)
   sodium(1+) [extracellular space] + nicotinic acid [extracellular space] ⇌ sodium(1+) [cytoplasm] + nicotinic acid [cytoplasm]
   Genes: SLC5A8
   Evidence: PMID 20211600, 21749321, 24653705
   Note: It is possible that the SLC5A8 system is involved in the absorption of high pharmacological doses of niacin that are used clinically as a lipid-lowering agent. SLC5A8 is a Na+-coupled transporter for a variety of monocarboxylates such as lactate and pyruvate , short-chain fatty acids , ketone bodies, nicotinate and its structural analogs, and benzoate and its derivatives. It is expressed in the apical membrane of renal tubular epithelial cells throughout the proximal tubule.

28. proline transport by B0AT2 (PROB0AT2tc)
   sodium(1+) [extracellular space] + L-proline [extracellular space] ⇌ sodium(1+) [cytoplasm] + L-proline [cytoplasm]
   Evidence: PMID 16540203, 21521612, 21568940, 24653705
   Note: B0AT2 transports large neutral amino acids and proline in symport with 1Na+ and is only weakly chloride-dependent. Mediates symport mechanism, associated with major depression. Substrates include proline, leucine, valine, isoleucine, methionine.

29. valine transport by B0AT2 (VALB0AT2tc)
   sodium(1+) [extracellular space] + L-valine [extracellular space] ⇌ sodium(1+) [cytoplasm] + L-valine [cytoplasm]
   Evidence: PMID 16540203, 21521612, 21568940, 24653705
   Note: B0AT2 transports large neutral amino acids and proline in symport with 1Na+ and is only weakly chloride-dependent. Mediates symport mechanism, associated with major depression. Substrates include proline, leucine, valine, isoleucine, methionine.

30. uptake of torasemide into enterocytes via diffusion (TMDtd)
   Torasemide [extracellular space] ⇌ Torasemide [cytoplasm]
   Evidence: PMID 25345908
   Note: No specific intestinal transporter for Torasemide has been identified.

31. arginine transport by B0AT3 (ARGB0AT3tc)
   sodium(1+) [extracellular space] + chloride [extracellular space] + L-argininium(1+) [extracellular space] → sodium(1+) [cytoplasm] + chloride [cytoplasm] + L-argininium(1+) [cytoplasm]
   Genes: SLC6A18 and CLTRN
   Evidence: PMID 15804236, 18400692, 19472175, 19478081, 24653705
   Note: We show in this study that the product of Slc6a18 called XT2 is a Na+- and Cl dependent neutral amino acid transporter and displays, compared with B0AT1, a lower K0.5 and a different substrate selectivity. Because of its broad transport selectivity for neutral amino acids, we suggest that it be renamed B0AT3. Exclusive to kidney, responsible for re-absorption of neutral amino acids (gly, ala, val, leu, ile, met, ser, cys, asn, gln, phe, tyr, trp, arg, glu).

32. asparagine transport by B0AT3 (ASNB0AT3tc)
   sodium(1+) [extracellular space] + chloride [extracellular space] + L-asparagine [extracellular space] → sodium(1+) [cytoplasm] + chloride [cytoplasm] + L-asparagine [cytoplasm]
   Genes: SLC6A18 and CLTRN
   Evidence: PMID 15804236, 18400692, 19472175, 19478081, 24653705
   Note: We show in this study that the product of Slc6a18 called XT2 is a Na+- and Cl dependent neutral amino acid transporter and displays, compared with B0AT1, a lower K0.5 and a different substrate selectivity. Because of its broad transport selectivity for neutral amino acids, we suggest that it be renamed B0AT3. Exclusive to kidney, responsible for re-absorption of neutral amino acids (gly, ala, val, leu, ile, met, ser, cys, asn, gln, phe, tyr, trp, arg, glu).

33. cysteine transport by B0AT3 (CYSB0AT3tc)
   sodium(1+) [extracellular space] + chloride [extracellular space] + L-cysteine [extracellular space] → sodium(1+) [cytoplasm] + chloride [cytoplasm] + L-cysteine [cytoplasm]
   Genes: SLC6A18 and CLTRN
   Evidence: PMID 15804236, 18400692, 19472175, 19478081, 24653705
   Note: We show in this study that the product of Slc6a18 called XT2 is a Na+- and Cl dependent neutral amino acid transporter and displays, compared with B0AT1, a lower K0.5 and a different substrate selectivity. Because of its broad transport selectivity for neutral amino acids, we suggest that it be renamed B0AT3. Exclusive to kidney, responsible for re-absorption of neutral amino acids (gly, ala, val, leu, ile, met, ser, cys, asn, gln, phe, tyr, trp, arg, glu).

34. glutamine transport by B0AT3 (GLNB0AT3tc)
   sodium(1+) [extracellular space] + chloride [extracellular space] + L-glutamine [extracellular space] → sodium(1+) [cytoplasm] + chloride [cytoplasm] + L-glutamine [cytoplasm]
   Genes: SLC6A18 and CLTRN
   Evidence: PMID 15804236, 18400692, 19472175, 19478081, 24653705
   Note: We show in this study that the product of Slc6a18 called XT2 is a Na+- and Cl dependent neutral amino acid transporter and displays, compared with B0AT1, a lower K0.5 and a different substrate selectivity. Because of its broad transport selectivity for neutral amino acids, we suggest that it be renamed B0AT3. Exclusive to kidney, responsible for re-absorption of neutral amino acids (gly, ala, val, leu, ile, met, ser, cys, asn, gln, phe, tyr, trp, arg, glu).

35. glycine transport by B0AT3 (GLYB0AT3tc)
   sodium(1+) [extracellular space] + chloride [extracellular space] + glycine [extracellular space] → sodium(1+) [cytoplasm] + chloride [cytoplasm] + glycine [cytoplasm]
   Genes: SLC6A18 and CLTRN
   Evidence: PMID 15804236, 18400692, 19472175, 19478081, 24653705
   Note: We show in this study that the product of Slc6a18 called XT2 is a Na+- and Cl dependent neutral amino acid transporter and displays, compared with B0AT1, a lower K0.5 and a different substrate selectivity. Because of its broad transport selectivity for neutral amino acids, we suggest that it be renamed B0AT3. Exclusive to kidney, responsible for re-absorption of neutral amino acids (gly, ala, val, leu, ile, met, ser, cys, asn, gln, phe, tyr, trp, arg, glu).

36. iso-leucine transport by B0AT3 (ILEB0AT3tc)
   sodium(1+) [extracellular space] + chloride [extracellular space] + L-isoleucine [extracellular space] → sodium(1+) [cytoplasm] + chloride [cytoplasm] + L-isoleucine [cytoplasm]
   Genes: SLC6A18 and CLTRN
   Evidence: PMID 15804236, 18400692, 19472175, 19478081, 24653705
   Note: We show in this study that the product of Slc6a18 called XT2 is a Na+- and Cl dependent neutral amino acid transporter and displays, compared with B0AT1, a lower K0.5 and a different substrate selectivity. Because of its broad transport selectivity for neutral amino acids, we suggest that it be renamed B0AT3. Exclusive to kidney, responsible for re-absorption of neutral amino acids (gly, ala, val, leu, ile, met, ser, cys, asn, gln, phe, tyr, trp, arg, glu).

37. leucine transport by B0AT3 (LEUB0AT3tc)
   sodium(1+) [extracellular space] + chloride [extracellular space] + L-leucine [extracellular space] → sodium(1+) [cytoplasm] + chloride [cytoplasm] + L-leucine [cytoplasm]
   Genes: SLC6A18 and CLTRN
   Evidence: PMID 15804236, 18400692, 19472175, 19478081, 24653705
   Note: We show in this study that the product of Slc6a18 called XT2 is a Na+- and Cl dependent neutral amino acid transporter and displays, compared with B0AT1, a lower K0.5 and a different substrate selectivity. Because of its broad transport selectivity for neutral amino acids, we suggest that it be renamed B0AT3. Exclusive to kidney, responsible for re-absorption of neutral amino acids (gly, ala, val, leu, ile, met, ser, cys, asn, gln, phe, tyr, trp, arg, glu).

38. methionine transport by B0AT3 (METB0AT3tc)
   sodium(1+) [extracellular space] + chloride [extracellular space] + L-methionine [extracellular space] → sodium(1+) [cytoplasm] + chloride [cytoplasm] + L-methionine [cytoplasm]
   Genes: SLC6A18 and CLTRN
   Evidence: PMID 15804236, 18400692, 19472175, 19478081, 24653705
   Note: We show in this study that the product of Slc6a18 called XT2 is a Na+- and Cl dependent neutral amino acid transporter and displays, compared with B0AT1, a lower K0.5 and a different substrate selectivity. Because of its broad transport selectivity for neutral amino acids, we suggest that it be renamed B0AT3. Exclusive to kidney, responsible for re-absorption of neutral amino acids (gly, ala, val, leu, ile, met, ser, cys, asn, gln, phe, tyr, trp, arg, glu).

39. phenylalanine transport by B0AT3 (PHEB0AT3tc)
   sodium(1+) [extracellular space] + chloride [extracellular space] + L-phenylalanine [extracellular space] → sodium(1+) [cytoplasm] + chloride [cytoplasm] + L-phenylalanine [cytoplasm]
   Genes: SLC6A18 and CLTRN
   Evidence: PMID 15804236, 18400692, 19472175, 19478081, 24653705
   Note: We show in this study that the product of Slc6a18 called XT2 is a Na+- and Cl dependent neutral amino acid transporter and displays, compared with B0AT1, a lower K0.5 and a different substrate selectivity. Because of its broad transport selectivity for neutral amino acids, we suggest that it be renamed B0AT3. Exclusive to kidney, responsible for re-absorption of neutral amino acids (gly, ala, val, leu, ile, met, ser, cys, asn, gln, phe, tyr, trp, arg, glu).

40. serine transport by B0AT3 (SERB0AT3tc)
   sodium(1+) [extracellular space] + chloride [extracellular space] + L-serine [extracellular space] → sodium(1+) [cytoplasm] + chloride [cytoplasm] + L-serine [cytoplasm]
   Genes: SLC6A18 and CLTRN
   Evidence: PMID 15804236, 18400692, 19472175, 19478081, 24653705
   Note: We show in this study that the product of Slc6a18 called XT2 is a Na+- and Cl dependent neutral amino acid transporter and displays, compared with B0AT1, a lower K0.5 and a different substrate selectivity. Because of its broad transport selectivity for neutral amino acids, we suggest that it be renamed B0AT3. Exclusive to kidney, responsible for re-absorption of neutral amino acids (gly, ala, val, leu, ile, met, ser, cys, asn, gln, phe, tyr, trp, arg, glu).

41. tyrptophan transport by B0AT3 (TRPB0AT3tc)
   sodium(1+) [extracellular space] + chloride [extracellular space] + L-tryptophan [extracellular space] → sodium(1+) [cytoplasm] + chloride [cytoplasm] + L-tryptophan [cytoplasm]
   Genes: SLC6A18 and CLTRN
   Evidence: PMID 15804236, 18400692, 19472175, 19478081, 24653705
   Note: We show in this study that the product of Slc6a18 called XT2 is a Na+- and Cl dependent neutral amino acid transporter and displays, compared with B0AT1, a lower K0.5 and a different substrate selectivity. Because of its broad transport selectivity for neutral amino acids, we suggest that it be renamed B0AT3. Exclusive to kidney, responsible for re-absorption of neutral amino acids (gly, ala, val, leu, ile, met, ser, cys, asn, gln, phe, tyr, trp, arg, glu).

42. tyrosine transport by B0AT3 (TYRB0AT3tc)
   sodium(1+) [extracellular space] + chloride [extracellular space] + L-tyrosine [extracellular space] → sodium(1+) [cytoplasm] + chloride [cytoplasm] + L-tyrosine [cytoplasm]
   Genes: SLC6A18 and CLTRN
   Evidence: PMID 15804236, 18400692, 19472175, 19478081, 24653705
   Note: We show in this study that the product of Slc6a18 called XT2 is a Na+- and Cl dependent neutral amino acid transporter and displays, compared with B0AT1, a lower K0.5 and a different substrate selectivity. Because of its broad transport selectivity for neutral amino acids, we suggest that it be renamed B0AT3. Exclusive to kidney, responsible for re-absorption of neutral amino acids (gly, ala, val, leu, ile, met, ser, cys, asn, gln, phe, tyr, trp, arg, glu).

43. valine transport by B0AT3 (VALB0AT3tc)
   sodium(1+) [extracellular space] + chloride [extracellular space] + L-valine [extracellular space] → sodium(1+) [cytoplasm] + chloride [cytoplasm] + L-valine [cytoplasm]
   Genes: SLC6A18 and CLTRN
   Evidence: PMID 15804236, 18400692, 19472175, 19478081, 24653705
   Note: We show in this study that the product of Slc6a18 called XT2 is a Na+- and Cl dependent neutral amino acid transporter and displays, compared with B0AT1, a lower K0.5 and a different substrate selectivity. Because of its broad transport selectivity for neutral amino acids, we suggest that it be renamed B0AT3. Exclusive to kidney, responsible for re-absorption of neutral amino acids (gly, ala, val, leu, ile, met, ser, cys, asn, gln, phe, tyr, trp, arg, glu).

44. uptake of Losartan-N2-glucuronide / Losartan-M7 into hepatocytes via diffusion (LSTNM7TDhc)
   Losartan-N2-glucuronide / Losartan-M7 [extracellular space] ⇌ Losartan-N2-glucuronide / Losartan-M7 [cytoplasm]
   Evidence: PMID 16029066, 25345908
   Note: diffusion reaction assumed due to lack of specific transport protein

45. Fumarate transport (fumt)
   fumarate(2-) [extracellular space] ⇌ fumarate(2-) [cytoplasm]

46. Xanthosine 5-phosphate transport (xmpt)
   5'-xanthylate(2-) [extracellular space] ⇌ 5'-xanthylate(2-) [cytoplasm]

47. EX_fum[e]
   fumarate(2-) ⇌ Fumarate  (extracellular space)

48. EX_xmp[e]
   5'-xanthylate(2-) ⇌ Xanthosine 5'-phosphate  (extracellular space)

49. DNA component of biomass (biomass_DNA)
   0.941643 dATP(4-) [nucleus] + 0.674429 dCTP [nucleus] + 0.707 dGTP [nucleus] + 0.935071 dTTP(4-) [nucleus] → DNA component of biomass [cytoplasm]
   Evidence: PMID 23455439

50. RNA component of biomass (biomass_RNA)
   0.925862 ATP(4-) + 0.673034 CTP(4-) + 0.622707 GTP(4-) + 0.921483 UTP(4-) → RNA component of biomass  (cytoplasm)
   Evidence: PMID 23455439

51. carbohydrate component of biomass (biomass_carbohydrate)
   3.87592 D-glucopyranose 6-phosphate(2-) → carbohydrate component of biomass  (cytoplasm)
   Evidence: PMID 23455439

52. lipid component of biomass (biomass_lipid)
   0.21032 cholesterol + 0.120186 cardiolipin + 0.240361 1-phosphatidyl-1D-myo-inositol(1-) + 1.59237 phosphatidylcholine + 0.570866 phosphatidylethanolamine + 0.0300412 phosphatidylglycerol(1-) + 0.180268 sphingomyelin d18:1(1+) + 0.0600928 phosphatidyl-L-serine(1-) → lipid component of biomass  (cytoplasm)
   Evidence: PMID 23455439

53. water and glycerol transport by AQP (H2OGLYAQPt)
   H2O [extracellular space] + glycerol [extracellular space] ⇌ H2O [cytoplasm] + glycerol [cytoplasm]
   Genes: AQP10 or AQP3 or AQP7 or AQP9
   Evidence: PMID 12948772, 15557734, 16079275, 17571212, 22248325, 24653705
   Note: AQP3,7,9 & 10 are aquaglyceroporins

54. EC:2.3.1.26 (r1169)
   cholesterol + gamma-linolenoyl-CoA(4-) → coenzyme A(4-) + Cholesterol-ester-ala  (endoplasmic reticulum)
   Genes: SOAT1 or SOAT2
   Evidence: PMID 2760547, 7822296, 9242919

55. EC:3.1.1.13 (r1181)
   H2O + Cholesterol-ester-ala → H+ + cholesterol + alpha-linolenate  (endoplasmic reticulum)
   Genes: CEL or LIPA
   Evidence: PMID 11230747, 8112342

56. reconversion of open acid form to lactone form of lovastatin (LVACLAChep)
   ATP(4-) + lovastatin-hydroxyacid form → AMP(2-) + lovastatin lactone form + diphosphate(3-)  (cytoplasm)
   Evidence: PMID 11560866, 11950779, 25345908, 7905377

57. conversion of pro-durg lovastatin to active hydroxyacid form in hepatocytes (LVSTACIDhep), EC 3.1.1.2
   H2O + lovastatin lactone form → H+ + lovastatin-hydroxyacid form  (cytoplasm)
   Genes: PON3
   Evidence: PMID 1929403, 15772423, 25345908, 9929499
   Note: lovastatin is a pro-drug and is converted from its lactone form to its active open acid form by esterases. Bulky drug substrates such as lovastatin, spironolactone, and canrenone were hydrolyzed only by PON3. This active form of lovastatin, i.e., hydroxy acid is the potent inhibitor of HMG-CoA reductase (E.C. 1.1.1.34), there by, inhibiting cholesterol biosynthesis (PMID: 1929403).

58. uptake of oxypurinol by hepatocytes (OXYPthc)
   oxypurinol [extracellular space] ⇌ oxypurinol [cytoplasm]
   Genes: SLC22A7
   Evidence: PMID 17655371, 25345908
   Note: OAT2 transporter mediated uptake of drugs at the sinusoidal membrane. Operates in an antiport system, however, counter ion species remains unknown.

59. release of oxypurinol into portal blood (OXYPtepv)
   H+ [cytoplasm] + oxypurinol [cytoplasm] ⇌ H+ [extracellular space] + oxypurinol [extracellular space]
   Evidence: PMID 17655371, 25345908
   Note: release into the portal blood, same as allopurinol

60. uptake of pravastatin by enterocytes via proton coupled mechanism (PVSHtu)
   H+ [extracellular space] + pravastatin [extracellular space] ⇌ H+ [cytoplasm] + pravastatin [cytoplasm]
   Evidence: PMID 11192473, 1680649, 25345908
   Note: a fraction of the intact drug passes through the small intestine at the proximal region, probably via a proton soupled carrier mediated transport, identity of the transport protein remains unknown.

61. pravastatin exit into portal blood (PVStep)
   pravastatin [cytoplasm] ⇌ pravastatin [extracellular space]
   Evidence: PMID 11192473, 25345908
   Note: transporter not identified, based on physiological evidence

Genes: ALDOA, ALDOB, ALDOC, SCD, SCD5, HSD17B7, SOAT1, SOAT2, CEL, LIPA, SLC5A8, SLC6A18, CLTRN, SLC6A12, SLC38A4, SLC22A6, SLC22A7, SLC22A8, SLC22A11, AQP10, AQP3, AQP7, AQP9, PON3, PAICS